TYR-DEG-4HPAC in an organism or community that the file does not name
Subsystem of Coproplasma_stercoravium_corn_gapFilled_adapted (ParkinsonLab/Chicken_microbiome), a genome-scale metabolic model of an organism or community that the file does not name. It holds 18 reactions and 1 gene.

- H2O + O2 + Tryptamine -> H2O2 + NH3 + Indoleacetaldehyde in the cytosol. Tryptamine:oxygen oxidoreductase(deaminating)(flavin-containing) (EC 1.4.3.21, 1.4.3.4, 1.4.3.9), encoded by k141_1732_3162_2092.
- H2O + O2 + Tyramine -> H2O2 + NH3 + 4-Hydroxyphenylacetaldehyde in the cytosol. Tyramine:oxygen oxidoreductase(deaminating)(flavin-containing) (EC 1.4.3.21, 1.4.3.4, 1.4.3.9), encoded by k141_1732_3162_2092.
- H2O + O2 + Aminoacetone -> H2O2 + NH3 + 2-Oxopropanal in the cytosol. Aminoacetone:oxygen oxidoreductase(deaminating)(flavin-containing) (EC 1.4.3.21, 1.4.3.4, 1.4.3.9), encoded by k141_1732_3162_2092.
- H2O + O2 + Arterenol -> H2O2 + NH3 + 3,4-Dihydroxymandelaldehyde in the cytosol. 4-[(1R)-2-Amino-1-hydroxyethyl]-1,2-benzenediol:oxygen oxidoreductase(deaminating)(flavin-containing) (EC 1.4.3.21, 1.4.3.4, 1.4.3.9), encoded by k141_1732_3162_2092.
- H2O + O2 + Phenethylamine -> H2O2 + NH3 + alpha-Tolualdehyde in the cytosol. Phenethylamine:oxygen oxidoreductase (deaminating) (EC 1.4.3.21, 1.4.3.4, 1.4.3.9), encoded by k141_1732_3162_2092.
- H2O + O2 + Serotonin -> H2O2 + NH3 + 5-Hydroxyindoleacetaldehyde in the cytosol. 5-Hydroxytryptamine:oxygen oxidoreductase(deaminating)(flavin-containing) (EC 1.4.3.21, 1.4.3.4, 1.4.3.9), encoded by k141_1732_3162_2092.
- H2O + O2 + L-Adrenaline -> H2O2 + 3,4-Dihydroxymandelaldehyde + Methanamine in the cytosol. 4-[(1R)-1-Hydroxy-2-(methylamino)ethyl]-1,2-benzenediol:oxygen oxidoreductase(deaminating)(flavin-containing) (EC 1.4.3.21, 1.4.3.4, 1.4.3.9), encoded by k141_1732_3162_2092.
- H2O + O2 + N-Acetylputrescine -> H2O2 + NH3 + N4-Acetylaminobutanal in the cytosol. N-Acetylputrescine:oxygen oxidoreductase(deaminating)(flavin-containing) (EC 1.4.3.21, 1.4.3.4, 1.4.3.9), encoded by k141_1732_3162_2092.
- H2O + O2 + Dopamine -> H2O2 + NH3 + Protocatechuatealdehyde in the cytosol. 4-(2-Aminoethyl)-1,2-benzenediol:oxygen oxidoreductase(deaminating)(flavin-containing) (EC 1.4.3.21, 1.4.3.4, 1.4.3.9), encoded by k141_1732_3162_2092.
- H2O + O2 + 3-Methylhistamine -> H2O2 + NH3 + Methylimidazoleacetaldehyde in the cytosol. N-Methylhistamine:oxygen oxidoreductase (deaminating) (copper-containing) (EC 1.4.3.21, 1.4.3.4, 1.4.3.9), encoded by k141_1732_3162_2092.
- H2O + O2 + 3-Methoxytyramine -> H2O2 + NH3 + 3-Methoxy-4-hydroxyphenylacetaldehyde in the cytosol. 3-Methoxytyramine:oxygen oxidoreductase (deaminating) (copper-containing) (EC 1.4.3.21, 1.4.3.4, 1.4.3.9), encoded by k141_1732_3162_2092.
- H2O + O2 + L-Normetanephrine -> H2O2 + NH3 + 3-Methoxy-4-hydroxyphenylglycolaldehyde in the cytosol. L-Normetanephrine:oxygen oxidoreductase (deaminating) (copper-containing) (EC 1.4.3.21, 1.4.3.4, 1.4.3.9), encoded by k141_1732_3162_2092.
- H2O + O2 + L-Metanephrine -> H2O2 + Methanamine + 3-Methoxy-4-hydroxyphenylglycolaldehyde in the cytosol. L-Metanephrine:oxygen oxidoreductase (deaminating) (flavin-containing) (EC 1.4.3.21, 1.4.3.4, 1.4.3.9), encoded by k141_1732_3162_2092.
- O2 + 3-Hydroxykynurenamine -> H2O2 + NH3 + Quinoline-4,8-diol in the cytosol. 3-Hydroxykynurenamine:oxygen oxidoreductase(deaminating)(flavin-containing) (EC 1.4.3.21, 1.4.3.4, 1.4.3.9), encoded by k141_1732_3162_2092.
- O2 + 5-Hydroxykynurenamine -> H2O2 + NH3 + Quinoline-4,6-diol in the cytosol. 5-Hydroxykynurenamine:oxygen oxidoreductase(deaminating)(flavin-containing) (EC 1.4.3.21, 1.4.3.4, 1.4.3.9), encoded by k141_1732_3162_2092.
- H2O + O2 + Didemethylcitalopram -> H2O2 + NH3 + Citalopram aldehyde in the cytosol. didemethylcitalopram:oxygen oxidoreductase(deaminating)(flavin-containing) (EC 1.4.3.21, 1.4.3.4, 1.4.3.9), encoded by k141_1732_3162_2092.
- H2O + O2 + Citalopram -> H2O2 + Citalopram aldehyde + (CH3)2NH in the cytosol. Citalopram:oxygen oxidoreductase(deaminating)(flavin-containing) (EC 1.4.3.21, 1.4.3.4, 1.4.3.9), encoded by k141_1732_3162_2092.
- H2O + O2 + Demethylcitalopram -> H2O2 + Methanamine + Citalopram aldehyde in the cytosol. Demethylcitalopram:oxygen oxidoreductase(deaminating)(flavin-containing) (EC 1.4.3.21, 1.4.3.4, 1.4.3.9), encoded by k141_1732_3162_2092.